Cell wall biosynthesis in Bifidobacterium breve CECT 7263
Subsystem of AGORA2 Bifidobacterium breve CECT 7263, a genome-scale metabolic model of Bifidobacterium breve CECT 7263, version 2.01. It holds 52 reactions and 25 genes.

1. R07384
   CMP + 2 proton + Plasmenylethanolamine ⇌ 1-Alkenyl-2-acylglycerol + CDP-ethanolamine(1-)  (cytosol)
   Genes: CECT7263_RS04530 or WP_014483592.1
   MetaNetX MNXR17268

2. CDP-glycerol polyglycerophosphate glycerophosphotransferase
   N-Acetyl-beta-D-mannosaminyl-1,4-N-acetyl-D- glucosaminyldiphosphoundecaprenol + 45 CDPglycerol ⇌ 45 CMP + 45 proton + Prenol-45n teichoic acid  (cytosol)
   MetaNetX MNXR28650

3. D-alanine-polyphosphoribitol ligase
   45 D-alanine + 45 ATP + Prenol-45n teichoic acid → 45 AMP + 45 Water + 45 Diphosphate + Prenol-45n teichoic acid-alanine substituted  (cytosol)
   MetaNetX MNXR28649

4. Teichoic acid D-alanine substituted export
   Peptidoglycan polymer (n-1 subunits) + Prenol-45n teichoic acid-alanine substituted ⇌ glycerol teichoic acid (n=45), linked, D-ala substituted + Undecaprenyl phosphate  (cytosol)
   Genes: unknown gene and CECT7263_RS03765
   MetaNetX MNXR28654

5. UDP-N-acetylglucosamine:undecaprenylphosphate N-acetylglucosamine -1-phosphate transferase, EC 2.7.8.33
   UDP-N-acetyl-alpha-D-glucosamine(2-) + Undecaprenyl phosphate → UMP + Undecaprenyl diphospho N-acetyl-glucosamine  (cytosol)
   Genes: CECT7263_RS02575
   MetaNetX MNXR81467

6. Minor teichoic acid synthesis (n=30)
   Water + 30 UDP-N-acetyl-D-galactosamine(2-) + 30 UDPglucose ⇌ minor teichoic acid (acetylgalactosamine glucose phosphate, n=30) + 30 UDP + 30 UMP  (cytosol)
   MetaNetX MNXR84311

7. phospho-N-acetylmuramoyl-pentapeptide-transferase (gamma-glutamate), EC 2.7.8.13
   UDP-N-acetylmuramoyl-L-alanyl-gamma-D-glutamyl-L-lysyl-D-alanyl-D-alanine + Undecaprenyl phosphate → Undecaprenyl-diphospho-N-acetylmuramoyl-L-alanyl-gamma-D-glutamyl-L-lysyl-D-alanyl-D-alanine + UMP  (cytosol)
   Genes: CECT7263_RS04530 or WP_014483592.1
   MetaNetX MNXR55822

8. UDP-N-acetylglucosamine-N-acetylmuramyl-(pentapeptide)pyrophosphoryl-undecaprenol N-acetylglucosamine transferase, EC 2.4.1.227
   Undecaprenyl-diphospho-N-acetylmuramoyl-L-alanyl-gamma-D-glutamyl-L-lysyl-D-alanyl-D-alanine + UDP-N-acetyl-alpha-D-glucosamine(2-) → proton + Undecaprenyl-diphospho-N-acetylmuramoyl-(N-acetylglucosamine)-L-alanyl-gamma-D-glutamyl-L-lysyl-D-alanyl-D-alanine + UDP  (cytosol)
   Genes: WP_003832069.1 or CECT7263_RS04515
   MetaNetX MNXR55984

9. glutamine synthetase (uaaGgla), EC 6.3.1.2
   ATP + Ammonium + Undecaprenyl-diphospho-N-acetylmuramoyl-(N-acetylglucosamine)-L-alanyl-gamma-D-glutamyl-L-lysyl-D-alanyl-D-alanine → ADP + proton + hydrogenphosphate + Undecaprenyl-diphospho-N-acetylmuramoyl-(N-acetylglucosamine)-L-alanyl-D-isoglutaminyl-L-lysyl-D-alanyl-D-alanine  (cytosol)
   Genes: CECT7263_RS04610 or CECT7263_RS08150
   MetaNetX MNXR83020

10. phospho-N-acetylmuramoyl-pentapeptide-transferase (meso-2,6-diaminopimelate), EC 2.7.8.13
   Undecaprenyl phosphate + UDP-N-acetylmuramoyl-L-alanyl-D-glutamyl-meso-2,6-diaminopimeloyl-D-alanyl-D-alanine → Undecaprenyl-diphospho-N-acetylmuramoyl-L-alanyl-D-glutamyl-meso-2,6-diaminopimeloyl-D-alanyl-D-alanine + UMP  (cytosol)
   Genes: CECT7263_RS04530 or WP_014483592.1
   MetaNetX MNXR4101

11. UDP-N-acetylglucosamine-N-acetylmuramyl-(pentapeptide)pyrophosphoryl-undecaprenol N-acetylglucosamine transferase, EC 2.4.1.227
   UDP-N-acetyl-alpha-D-glucosamine(2-) + Undecaprenyl-diphospho-N-acetylmuramoyl-L-alanyl-D-glutamyl-meso-2,6-diaminopimeloyl-D-alanyl-D-alanine → proton + Undecaprenyl-diphospho-N-acetylmuramoyl-(N-acetylglucosamine)-L-ala-D-glu-meso-2,6-diaminopimeloyl-D-ala-D-ala + UDP  (cytosol)
   Genes: WP_003832069.1 or CECT7263_RS04515
   MetaNetX MNXR55985

12. glutamine synthetase (uaagmda), EC 6.3.1.2
   ATP + Ammonium + Undecaprenyl-diphospho-N-acetylmuramoyl-(N-acetylglucosamine)-L-ala-D-glu-meso-2,6-diaminopimeloyl-D-ala-D-ala → ADP + proton + hydrogenphosphate + Undecaprenyl-diphospho-N-acetylmuramoyl-(N-acetylglucosamine)-L-alanyl-D-glutaminyl-meso-2,6-diaminopimeloyl-D-alanyl-D-alanine  (cytosol)
   Genes: CECT7263_RS08150 or CECT7263_RS04610
   MetaNetX MNXR83021

13. Peptidoglycan subunit synthesis
   Peptidoglycan polymer (n-1 subunits) + proton + Undecaprenyl-diphospho-N-acetylmuramoyl-(N-acetylglucosamine)-L-ala-D-glu-meso-2,6-diaminopimeloyl-D-ala-D-ala → Peptidoglycan polymer (n subunits) + Carbon dioxide + Undecaprenyl diphosphate  (cytosol)
   Genes: CECT7263_RS08090
   MetaNetX MNXR67415

14. undecaprenyl-diphosphatase, EC 3.6.1.27
   Water + Undecaprenyl diphosphate → proton + hydrogenphosphate + Undecaprenyl phosphate  (cytosol)
   Genes: CECT7263_RS05480
   MetaNetX MNXR55989

15. Teichoic acid glucose substituted export
   Peptidoglycan polymer (n-1 subunits) + Prenol-45n teichoic acid-glucose substituted ⇌ glycerol teichoic acid (n=45), linked, glucose substituted + Undecaprenyl phosphate  (cytosol)
   Genes: CECT7263_RS03765 and unknown gene
   MetaNetX MNXR28653

16. Teichoic acid unsubstituted export
   Peptidoglycan polymer (n-1 subunits) + Prenol-45n teichoic acid ⇌ glycerol teichoic acid (n=45), linked, unsubstituted + Undecaprenyl phosphate  (cytosol)
   Genes: unknown gene and CECT7263_RS03765
   MetaNetX MNXR28652

17. Polyglycerol-phosphate alpha-glucosyltransferase
   Prenol-45n teichoic acid + 45 UDPglucose ⇌ 45 proton + Prenol-45n teichoic acid-glucose substituted + 45 UDP  (cytosol)
   MetaNetX MNXR80491

18. Ethanolamine ammonia-lyase, EC 4.3.1.7
   Ethanolamine → Acetaldehyde + Ammonium  (cytosol)
   Genes: CECT7263_RS01905 or WP_003832961.1
   Rhea 15316; KEGG R00749; MetaNetX MNXR97968

19. glucosamine-1-phosphate N-acetyltransferase, EC 2.3.1.157
   Acetyl-CoA + D-Glucosamine 1-phosphate → N-Acetyl-D-glucosamine 1-phosphate + Coenzyme A + proton  (cytosol)
   Genes: 1036735.3.1893_5_4.peg
   MetaNetX MNXR2417

20. glutamine synthetase (uaaAgld), EC 6.3.1.2
   ATP + Ammonium + Undecaprenyl-diphospho-N-acetylmuramoyl-(N-acetylglucosamine)-L-alanyl-D-glutamyl-L-lysyl-D-alanyl-D-alanine → ADP + proton + hydrogenphosphate + Undecaprenyl-diphospho-N-acetylmuramoyl-(N-acetylglucosamine)-L-alanyl-D-glutaminyl-L-lysyl-D-alanyl-D-alanine  (cytosol)
   Genes: CECT7263_RS04610 or CECT7263_RS08150
   MetaNetX MNXR83019

21. isoheptadecanoyl-UDP-glucosyltransferase (monoglucosyl)
   1,2-Diisoheptadecanoyl-sn-glycerol + UDPglucose ⇌ proton + Monoglucosyl-1,2 diisoheptadecanoylglycerol + UDP  (cytosol)
   MetaNetX MNXR80528

22. isoheptadecanoyl-UDP-glucosyltransferase (diglucosyl)
   Monoglucosyl-1,2 diisoheptadecanoylglycerol + UDPglucose ⇌ Diglucosyl-1,2 diisoheptadecanoylglycerol + proton + UDP  (cytosol)
   MetaNetX MNXR80519

23. isoheptadecanoyl-lipoteichoic acid synthesis (n=24), linked, unsubstituted, EC 2.7.8.12
   24 CDPglycerol + Diglucosyl-1,2 diisoheptadecanoylglycerol ⇌ 24 CMP + 24 proton + Isoheptadecanoyllipoteichoic acid (n=24), linked, unsubstituted  (cytosol)
   MetaNetX MNXR28749

24. Isoheptadecanoyl-lipoteichoic acid synthesis n=24 linked glucose substituted
   Isoheptadecanoyllipoteichoic acid (n=24), linked, unsubstituted + 24 UDPglucose ⇌ 24 proton + Isoheptadecanoyllipoteichoic acid (n=24), linked, glucose substituted + 24 UDP  (cytosol)
   MetaNetX MNXR80537

25. Isoheptadecanoyl-lipoteichoic acid synthesis n=24 unlinked D-alanine substituted
   24 D-alanine + 24 ATP + Isoheptadecanoyllipoteichoic acid (n=24), linked, unsubstituted → 24 AMP + 24 Water + Isoheptadecanoyllipoteichoic acid (n=24), linked, D-alanine substituted + 24 Diphosphate  (cytosol)
   MetaNetX MNXR28776

26. isoheptadecanoyl-lipoteichoic acid synthesis (n=24), linked, N-acetylglucosamine substituted, EC 2.7.8.-
   Isoheptadecanoyllipoteichoic acid (n=24), linked, unsubstituted + 24 UDP-N-acetyl-alpha-D-glucosamine(2-) ⇌ 24 proton + Isoheptadecanoyllipoteichoic acid (n=24), linked, N-acetyl-D-glucosamine + 24 UDP  (cytosol)
   Genes: CECT7263_RS02575
   MetaNetX MNXR67457

27. phosphoglucosamine mutase, EC 5.4.2.10
   D-Glucosamine 1-phosphate ⇌ D-Glucosamine 6-phosphate  (cytosol)
   Genes: 1036735.3.1351_3.peg
   MetaNetX MNXR4183

28. Stearoyl-UDP-glucosyltransferase monoglucosyl
   1,2-Diacyl-sn-glycerol (dioctadecanoyl, n-C18:0) + UDPglucose → proton + Monoglucosyl-1,2 distearoylglycerol + UDP  (cytosol)
   MetaNetX MNXR94335

29. Stearoyl-UDP-glucosyltransferase diglucosyl
   Monoglucosyl-1,2 distearoylglycerol + UDPglucose → Diglucosyl-1,2 distearoylglycerol + proton + UDP  (cytosol)
   MetaNetX MNXR80518

30. stearoyl-lipoteichoic acid synthesis (n=24), linked, unsubstituted, EC 2.7.8.12
   24 CDPglycerol + Diglucosyl-1,2 distearoylglycerol ⇌ 24 CMP + 24 proton + Stearoyllipoteichoic acid (n=24), linked, unsubstituted  (cytosol)
   MetaNetX MNXR28748

31. Stearoyl-lipoteichoic acsd synthesis n=24 linked glucose substituted
   Stearoyllipoteichoic acid (n=24), linked, unsubstituted + 24 UDPglucose ⇌ 24 proton + Stearoyllipoteichoic acid (n=24), linked, glucose substituted + 24 UDP  (cytosol)
   MetaNetX MNXR80536

32. Stearoyl-lipoteichoic acid synthesis n=24 unlinked D-alanine substituted
   24 D-alanine + 24 ATP + Stearoyllipoteichoic acid (n=24), linked, unsubstituted → 24 AMP + 24 Water + 24 Diphosphate + Stearoyllipoteichoic acid (n=24), linked, D-alanine substituted  (cytosol)
   MetaNetX MNXR28775

33. stearoyl-lipoteichoic acid synthesis (n=24), linked, N-acetylglucosamine substituted, EC 2.7.8.-
   Stearoyllipoteichoic acid (n=24), linked, unsubstituted + 24 UDP-N-acetyl-alpha-D-glucosamine(2-) ⇌ 24 proton + Stearoyllipoteichoic acid (n=24), linked, N-acetyl-D-glucosamine + 24 UDP  (cytosol)
   Genes: CECT7263_RS02575
   MetaNetX MNXR67456

34. DTDP-4-Dehydrorhamnose 3, 5-Epimerase, EC 5.1.3.13
   dTDP-4-dehydro-6-deoxy-alpha-D-glucose(2-) → dTDP-4-dehydro-6-deoxy-L-mannose(2-)  (cytosol)
   Genes: CECT7263_RS03750
   MetaNetX MNXR74752

35. anteisoheptadecanoyl-lipoteichoic acid synthesis (n=24), linked, unsubstituted, EC 2.7.8.12
   24 CDPglycerol + Diglucosyl-1,2 dianteisoheptadecanoylglycerol ⇌ Anteisoheptadecanoyllipoteichoic acid (n=24), linked, unsubstituted + 24 CMP + 24 proton  (cytosol)
   MetaNetX MNXR28750

36. Anteisoheptadecanoyl-lipoteichoic acid synthesis n=24 linked glucose substituted
   Anteisoheptadecanoyllipoteichoic acid (n=24), linked, unsubstituted + 24 UDPglucose ⇌ Anteisoheptadecanoyllipoteichoic acid (n=24), linked, glucose substituted + 24 proton + 24 UDP  (cytosol)
   MetaNetX MNXR80538

37. Anteisoheptadecanoyl-lipoteichoic acid synthesis n=24 unlinked D-alanine substituted
   Anteisoheptadecanoyllipoteichoic acid (n=24), linked, unsubstituted + 24 D-alanine + 24 ATP → Anteisoheptadecanoyllipoteichoic acid (n=24), linked, D-alanine substituted + 24 AMP + 24 Water + 24 Diphosphate  (cytosol)
   MetaNetX MNXR28777

38. anteisoheptadecanoyl-lipoteichoic acid synthesis (n=24), linked, N-acetylglucosamine substituted, EC 2.7.8.-
   Anteisoheptadecanoyllipoteichoic acid (n=24), linked, unsubstituted + 24 UDP-N-acetyl-alpha-D-glucosamine(2-) ⇌ Anteisoheptadecanoyllipoteichoic acid (n=24), linked, N-acetyl-D-glucosamine + 24 proton + 24 UDP  (cytosol)
   Genes: CECT7263_RS02575
   MetaNetX MNXR67458

39. myristoyl-lipoteichoic acid synthesis (n=24), linked, N-acetylglucosamine substituted, EC 2.7.8.-
   Myristoyllipoteichoic acid (n=24), linked, unsubstituted + 24 UDP-N-acetyl-alpha-D-glucosamine(2-) ⇌ 24 proton + Myristoyllipoteichoic acid (n=24), linked, N-acetyl-D-glucosamine + 24 UDP  (cytosol)
   Genes: CECT7263_RS02575
   MetaNetX MNXR67455

40. palmitoyl-lipoteichoic acid synthesis (n=24), linked, N-acetylglucosamine substituted, EC 2.7.8.-
   Palmitoyllipoteichoic acid (n=24), linked, unsubstituted + 24 UDP-N-acetyl-alpha-D-glucosamine(2-) ⇌ 24 proton + Palmitoyllipoteichoic acid (n=24), linked, N-acetyl-D-glucosamine + 24 UDP  (cytosol)
   Genes: CECT7263_RS02575
   MetaNetX MNXR67454

41. anteisopentadecanoyl-lipoteichoic acid synthesis (n=24), linked, N-acetylglucosamine substituted, EC 2.7.8.-
   Anteisopentadecanoyllipoteichoic acid (n=24), linked, unsubstituted + 24 UDP-N-acetyl-alpha-D-glucosamine(2-) ⇌ Anteisopentadecanoyllipoteichoic acid (n=24), linked, N-acetyl-D-glucosamine + 24 proton + 24 UDP  (cytosol)
   Genes: CECT7263_RS02575
   MetaNetX MNXR67461

42. isotetradecanoyl-lipoteichoic acid synthesis (n=24), linked, N-acetylglucosamine substituted, EC 2.7.8.-
   Isotetradecanoyllipoteichoic acid (n=24), linked, unsubstituted + 24 UDP-N-acetyl-alpha-D-glucosamine(2-) ⇌ 24 proton + Isotetradecanoyllipoteichoic acid (n=24), linked, N-acetyl-D-glucosamine + 24 UDP  (cytosol)
   Genes: CECT7263_RS02575
   MetaNetX MNXR67459

43. isopentadecanoyl-lipoteichoic acid synthesis (n=24), linked, N-acetylglucosamine substituted, EC 2.7.8.-
   Isopentadecanoyllipoteichoic acid (n=24), linked, unsubstituted + 24 UDP-N-acetyl-alpha-D-glucosamine(2-) ⇌ 24 proton + Isopentadecanoyllipoteichoic acid (n=24), linked, N-acetyl-D-glucosamine + 24 UDP  (cytosol)
   Genes: CECT7263_RS02575
   MetaNetX MNXR67460

44. isohexadecanoyl-lipoteichoic acid synthesis (n=24), linked, N-acetylglucosamine substituted, EC 2.7.8.-
   Isohexadecanoyllipoteichoic acid (n=24), linked, unsubstituted + 24 UDP-N-acetyl-alpha-D-glucosamine(2-) ⇌ 24 proton + Isohexadecanoyllipoteichoic acid (n=24), linked, N-acetyl-D-glucosamine + 24 UDP  (cytosol)
   Genes: CECT7263_RS02575
   MetaNetX MNXR67462

45. UDP-N-acetylenolpyruvoylglucosamine reductase, EC 1.1.1.158
   proton + Nicotinamide adenine dinucleotide phosphate - reduced + UDP-N-acetyl-3-O-(1-carboxyvinyl)-D-glucosamine → Nicotinamide adenine dinucleotide phosphate + UDP-N-acetylmuramate  (cytosol)
   Genes: (CECT7263_RS07230 or WP_003831510.1) or WP_032739186.1
   MetaNetX MNXR55988

46. UDP-N-acetylmuramoyl-L-alanine synthetase, EC 6.3.2.8
   L-alanine + ATP + UDP-N-acetylmuramate → ADP + proton + hydrogenphosphate + UDP-N-acetylmuramoyl-L-alanine  (cytosol)
   Genes: CECT7263_RS04510
   MetaNetX MNXR55986

47. UDP-N-acetylmuramoyl-L-alanyl-D-glutamate synthetase, EC 6.3.2.9
   ATP + D-Glutamate + UDP-N-acetylmuramoyl-L-alanine → ADP + proton + hydrogenphosphate + UDP-N-acetylmuramoyl-L-alanyl-D-glutamate  (cytosol)
   Genes: WP_003832065.1 or CECT7263_RS04525
   MetaNetX MNXR5205

48. UDP-N-acetylmuramoyl-L-alanyl-D-glutamate:L-lysine ligase
   ATP + L-lysine + UDP-N-acetylmuramoyl-L-alanyl-D-glutamate ⇌ ADP + proton + hydrogenphosphate + UDP-N-acetylmuramoyl-L-alanyl-alpha-D-glutamyl-L-lysine  (cytosol)
   Genes: WP_032739184.1 or CECT7263_RS07265

49. UDP-N-acetylmuramoyl-L-alanyl-D-glutamyl-meso-2,6-diaminopimelate synthetase, EC 6.3.2.13
   meso-2,6-Diaminoheptanedioate + ATP + UDP-N-acetylmuramoyl-L-alanyl-D-glutamate → ADP + proton + hydrogenphosphate + UDP-N-acetylmuramoyl-L-alanyl-D-gamma-glutamyl-meso-2,6-diaminopimelate  (cytosol)
   Genes: WP_003830586.1 or CECT7263_RS04540
   MetaNetX MNXR5186

50. UDP-N-acetylmuramoyl-L-alanyl-D-glutamyl-meso-2,6-diaminopimeloyl-D-alanyl-D-alanine synthetase, EC 6.3.2.15
   D-Alanyl-D-alanine + ATP + UDP-N-acetylmuramoyl-L-alanyl-D-gamma-glutamyl-meso-2,6-diaminopimelate → ADP + proton + hydrogenphosphate + UDP-N-acetylmuramoyl-L-alanyl-D-glutamyl-meso-2,6-diaminopimeloyl-D-alanyl-D-alanine  (cytosol)
   MetaNetX MNXR5251

51. UDP-N-acetylmuramate:NADP+ oxidoreductase
   proton + Nicotinamide adenine dinucleotide - reduced + UDP-N-acetyl-3-O-(1-carboxyvinyl)-D-glucosamine → Nicotinamide adenine dinucleotide + UDP-N-acetylmuramate  (cytosol)
   Genes: WP_032739186.1

52. Undecaprenyl diphosphate synthase, EC 2.5.1.31
   Farnesyl diphosphate + 8 Isopentenyl diphosphate → 8 Diphosphate + Undecaprenyl diphosphate  (cytosol)
   MetaNetX MNXR55990